Escherichia coli str. K-12 substr. MG1655 (brsynth/rpExtractSink): seed:Fermentations/ Lactate/Fructose6P to Ethanol and Erythrose4P
Organism: Escherichia coli K-12
5 reactions and 11 genes.
The model file names no subsystems; reactions are grouped by the subsystem or pathway that their identifiers have in BiGG, VMH, KEGG or MetaCyc, so a group may be only a fragment of its pathway.

1. R259D89AB, EC 1.1.1.28
   H(+) + NADH + pyruvate ⇌ (R)-lactate + NAD(+)  (cytoplasm)
   Genes: DLD_ECOLI or LDHD_ECOLI

2. R60B0BE3, EC 1.2.1.10
   CoA + acetaldehyde + NAD(+) ⇌ H(+) + NADH + acetyl-CoA  (cytoplasm)
   Genes: ACDH_ECOLI or ADHE_ECOLI

3. REA1C9317, EC 2.3.1.8
   CoA + acetyl phosphate ⇌ acetyl-CoA + phosphate  (cytoplasm)
   Genes: EUTD_ECOLI or PTA_ECOLI

4. R7440BED0, EC 1.1.1.1, 1.1.1.71
   H(+) + NADH + acetaldehyde ⇌ ethanol + NAD(+)  (cytoplasm)
   Genes: ADHE_ECOLI or ADHP_ECOLI or FRMA_ECOLI

5. R3E60B554, EC 2.7.2.1, 2.7.2.15
   acetate + ATP ⇌ acetyl phosphate + ADP  (cytoplasm)
   Genes: ACKA_ECOLI or PURT_ECOLI or TDCD_ECOLI

Genes: DLD_ECOLI, LDHD_ECOLI, ACKA_ECOLI, PURT_ECOLI, TDCD_ECOLI, ACDH_ECOLI, ADHE_ECOLI, ADHP_ECOLI, FRMA_ECOLI, EUTD_ECOLI, PTA_ECOLI